output_orthofinder_from_CFT073 (PaulineGHG/aucomana): peptidoglycan recycling I
Organism: an organism or community that the file does not name
7 reactions and 10 genes.

1. N-acetylglucosamine-6-phosphate deacetylase (NAG6PDEACET-RXN)
   N-acetyl-D-glucosamine 6-phosphate + H2O -> D-glucosamine 6-phosphate + acetate  (cytosol)
   Genes: LF82_1439

2. N-acetylmuramoyl-L-alanine amidase amiC precursor (RXN0-5225)
   GlcNAc-1,6-anhMurNAc-L-Ala-γ-D-Glu-DAP-D-Ala + H2O -> N-acetyl-β-D-glucosamine-1,6-anhydro-N-acetyl-β-D-muramate + L-alanyl-γ-D-glutamyl-meso-2,6-diaminopimeloyl-D-alanine  (cytosol)
   Genes: (LF82_0081) or (LF82_2667) or (LF82_0083) or (LF82_0082)

3. Beta-hexosaminidase (RXN0-5226)
   N-acetyl-β-D-glucosamine-1,6-anhydro-N-acetyl-β-D-muramate + H2O -> N-acetyl-β-D-glucosamine + 1,6-anhydro-N-acetyl-β-muramate  (cytosol)
   Genes: LF82_1445

4. Muramoyltetrapeptide carboxypeptidase (RXN0-5227)
   L-alanyl-γ-D-glutamyl-meso-2,6-diaminopimeloyl-D-alanine + H2O -> L-alanyl-γ-D-glutamyl-meso-diaminopimelate + D-alanine  (cytosol)
   Genes: LF82_1171

5. UDP-N-acetylmuramate:L-alanyl-gamma-D-glutamyl- meso-diaminopimelate ligase (RXN0-2361)
   UDP-N-acetyl-α-D-muramate + L-alanyl-γ-D-glutamyl-meso-diaminopimelate + ATP -> H+ + UDP-N-acetyl-α-D-muramoyl-L-alanyl-γ-D-glutamyl-meso-2,6-diaminopimelate + ADP + phosphate  (cytosol)
   Genes: LF82_1383

6. UDP-N-acetylglucosamine 1-carboxyvinyltransferase (UDPNACETYLGLUCOSAMENOLPYRTRANS-RXN)
   UDP-N-acetyl-α-D-glucosamine + phosphoenolpyruvate -> UDP-N-acetyl-α-D-glucosamine-enolpyruvate + phosphate  (cytosol)
   Genes: LF82_1415

7. UDP-N-acetylenolpyruvoylglucosamine reductase (UDPNACETYLMURAMATEDEHYDROG-RXN)
   H+ + NADPH + UDP-N-acetyl-α-D-glucosamine-enolpyruvate -> NADP+ + UDP-N-acetyl-α-D-muramate  (cytosol)
   Genes: LF82_1416